AGORA2 Vibrio cholerae O1 biovar El Tor str N16961, a genome-scale metabolic model of Vibrio cholerae O1 biovar El Tor str N16961: subsystems with one or two reactions

Carbon fixation pathways in prokaryotes
- 3-hydroxypropanoyl-CoA(4-) ⇌ H2O + acryloyl-CoA(4-) in the cytosol. 3-Hydroxypropionyl-CoA hydro-lyase, encoded by VC2758 or VC1047.

Pentose and glucuronate interconversions
- D-ribulose 5-phosphate(2-) ⇌ D-Arabinose 5-phosphate in the cytosol. arabinose-5-phosphate isomerase (EC 5.3.1.13), encoded by VC2523.
- L-Ribulose 5-phosphate ⇌ D-xylulose 5-phosphate(2-) in the cytosol. L-ribulose-phosphate 4-epimerase (EC 5.1.3.4), encoded by VCA0244.

Phosphonate and phosphinate metabolism
- (2-Aminoethyl)phosphonate + Pyruvate → L-alanine + Phosphonoacetaldehyde in the cytosol. 2 aminoethylphosphonate pyruvate transaminase (EC 2.6.1.37), encoded by VCA0604.

Ascorbate and aldarate metabolism
- L-ascorbate-6-phosphate + H2O → 3-keto-L-gulonate-6-phosphate + H+ in the cytosol. L-ascorbate 6-phosphate lactonase (EC 3.1.1.-), encoded by VCA0248.

Plant polysaccharide degradation
- Chitin + H2O → N-acetyl-D-glucosamine in the periplasm. Chitin degradation, assumed extracellular, periplasmatic, no gene assigned.

Nucleotide sugar metabolism
- dTTP + D-Glucose 1-phosphate + H+ → dTDP-glucose(2-) + Diphosphate in the cytosol. Glucose-1-Phosphate Thymidylyltransferase (EC 2.7.7.24), no gene assigned.
- dTDP-glucose(2-) → dTDP-4-dehydro-6-deoxy-alpha-D-glucose(2-) + H2O in the cytosol. DTDPglucose 4, 6-Dehydratase (EC 4.2.1.46), no gene assigned.

Drug metabolism
- H2O + Lactulose → D-Fructose + D-Galactose in the periplasm. B-Galactosidase (Lactulose), Extracellular, periplasmatic, no gene assigned.
- 2 H+ [periplasm] + NADH [cytosol] + NADP+ [cytosol] → 2 H+ [cytosol] + NAD+ [cytosol] + NADPH [cytosol]. NAD(P) transhydrogenase, periplasmatic (EC 1.6.1.1), no gene assigned.

tRNA Charging
- L-Glutamyl-tRNA(Glu) + H+ + NADPH → L-Glutamate 1-semialdehyde + NADP+ + tRNA (Glu) in the cytosol. glutamyl-tRNA reductase (EC 1.2.1.70), encoded by VC2180.
- ATP + L-glutamate + tRNA (Glu) → AMP + L-Glutamyl-tRNA(Glu) + Diphosphate in the cytosol. Glutamyl-tRNA synthetase (EC 6.1.1.17), encoded by VC2214.

Miscellaneous
- CO2 + H2O ⇌ H+ + Bicarbonate in the cytosol. Carboxylic Acid Dissociation (EC 4.2.1.1), encoded by VC0586 or VCA0274.

Squalene and cholesterol synthesis
- Isopentenyl diphosphate ⇌ Dimethylallyl diphosphate in the cytosol. Isopentenyl-Diphosphate D-Isomerase (EC 5.3.3.2), encoded by VCA0786.

Nitrogen metabolism
- NADH + 2 Nitric oxide + 2 O2 → H+ + NAD+ + 2 Nitrate in the cytosol. nitric oxide dioxygenase (EC 1.14.12.17), encoded by VCA0183.
- NADPH + 2 Nitric oxide + 2 O2 → H+ + NADP+ + 2 Nitrate in the cytosol. nitric oxide dioxygenase (EC 1.14.12.17), encoded by VCA0183.

Benzoate degradation
- 5-Oxo-4,5-dihydrofuran-2-acetate + H2O → 3-Oxoadipate + H+ in the cytosol. 3-oxoadipate enol-lactone hydrolase (EC 3.1.1.24), encoded by VC0522.

Aminophosphonate metabolism
- H2O + Phosphonoacetaldehyde → Acetaldehyde + phosphate in the cytosol. phosphonoacetaldehyde hydrolase (EC 3.11.1.1), encoded by VCA0606.

Oxidative phosphorylation
- H2O + Diphosphate → H+ + 2 phosphate in the cytosol. Inorganic Diphosphatase (EC 3.6.1.1), encoded by VC1687 or VC2545.

Lipoate metabolism
- ATP + Lipoate ⇌ lipoyl-AMP(1-) + Diphosphate in the cytosol. RE1944 (EC 2.3.1.65), encoded by VC1388.

Bile acid synthesis
- ATP + Ammonium + Xanthosine 5-phosphate → AMP + GMP + 2 H+ + Diphosphate in the cytosol. Xanthosine-5-Phosphate:Ammonia Ligase (AMP-Forming) (EC 6.3.4.1), no gene assigned.